Transport, Inner Membrane in Serratia liquefaciens ATCC 27592 (part 2 of 3)
Subsystem of EMBL GEMs Serratia liquefaciens ATCC 27592, a genome-scale metabolic model of Serratia liquefaciens ATCC 27592. It holds 282 reactions and 250 genes.
The model file names no subsystems; reactions are grouped by the subsystem or pathway that their identifiers have in BiGG, VMH, KEGG or MetaCyc, so a group may be only a fragment of its pathway.

reaction | equation | compartment | EC | gene rule | PMID
G3PSabcpp: Sn-glycerol-3-phosphoserine transport via ABC system (periplasm) | ATP [cytosol] + H2O [cytosol] + Glycerophosphoserine [periplasm] → ADP [cytosol] + Glycerophosphoserine [cytosol] + H+ [cytosol] + Phosphate [cytosol] | several | - | ugpB [WP_020824825_1] and ugpE [WP_020824827_1] and M495_RS12560 [WP_020827043_1] and ugpA [WP_041415156_1] | -
GALabcpp: D-galactose transport via ABC system (periplasm) | ATP [cytosol] + H2O [cytosol] + D-Galactose [periplasm] → ADP [cytosol] + D-Galactose [cytosol] + H+ [cytosol] + Phosphate [cytosol] | several | 3.6.3.17 | mglC [WP_012005998_1] and mglB [WP_020825992_1] and mglA [WP_020825993_1] | -
GALCTNLt2pp: L-galactonate transport via proton symport (periplasm) | L-Galactonate [periplasm] + H+ [periplasm] → L-Galactonate [cytosol] + H+ [cytosol] | several | - | M495_RS06435 [WP_041414323_1] | -
GALCTNt2pp: D-galactonate transport via proton symport (periplasm) | D-Galactonate [periplasm] + H+ [periplasm] → D-Galactonate [cytosol] + H+ [cytosol] | several | - | M495_RS00065 [WP_041414073_1] | -
GALCTt2rpp: D-galactarte transport via proton symport, reversible (periplasm) | D-Galactarate [periplasm] + H+ [periplasm] ⇌ D-Galactarate [cytosol] + H+ [cytosol] | several | - | M495_RS00165 [WP_020824662_1] | -
GALt2pp: D-galactose transport in via proton symport (periplasm) | D-Galactose [periplasm] + H+ [periplasm] → D-Galactose [cytosol] + H+ [cytosol] | several | - | M495_RS05015 [WP_020825558_1] | -
GALTptspp: Galactitol transport via PEP:Pyr PTS (periplasm) | Phosphoenolpyruvate [cytosol] + Galactitol [periplasm] → Galactitol 1-phosphate [cytosol] + Pyruvate [cytosol] | several | - | - | -
GALURt2rpp: D-galacturonate transport via proton symport, reversible (periplasm) | D-Galacturonate [periplasm] + H+ [periplasm] ⇌ D-Galacturonate [cytosol] + H+ [cytosol] | several | - | M495_RS04935 [WP_020825543_1] or M495_RS21330 [WP_020831796_1] | -
GAMptspp: D-glucosamine transport via PEP:Pyr PTS (periplasm) | Phosphoenolpyruvate [cytosol] + D-Glucosamine [periplasm] → D-Glucosamine 6-phosphate [cytosol] + Pyruvate [cytosol] | several | - | (ptsH [WP_004936458_1] and M495_RS13905 [WP_012145539_1] and M495_RS13900 [WP_017893113_1] and manX [WP_020827300_1]) or (ptsH [WP_004936458_1] and M495_RS13905 [WP_012145539_1] and M495_RS13900 [WP_017893113_1] and manX [WP_020827300_1] and ptsI [WP_020827991_1]) | -
GLCabcpp: D-glucose transport via ABC system (periplasm) | ATP [cytosol] + H2O [cytosol] + D-Glucose [periplasm] → ADP [cytosol] + D-Glucose [cytosol] + H+ [cytosol] + Phosphate [cytosol] | several | 3.6.3.17 | mglC [WP_012005998_1] and mglB [WP_020825992_1] and mglA [WP_020825993_1] | -
GLCNt2rpp: D-gluconate transport via proton symport, reversible (periplasm) | D-Gluconate [periplasm] + H+ [periplasm] ⇌ D-Gluconate [cytosol] + H+ [cytosol] | several | - | M495_RS04910 [WP_020825538_1] or dsdX [WP_020826931_1] or gntU [WP_020837210_1] or gntT [WP_020837389_1] | -
GLCptspp: D-glucose transport via PEP:Pyr PTS (periplasm) | Phosphoenolpyruvate [cytosol] + D-Glucose [periplasm] → D-Glucose 6-phosphate [cytosol] + Pyruvate [cytosol] | several | - | (ptsH [WP_004936458_1] and crr [WP_012146162_1]) or (ptsH [WP_004936458_1] and crr [WP_012146162_1] and ptsG [WP_020826345_1]) or (ptsH [WP_004936458_1] and M495_RS13905 [WP_012145539_1] and M495_RS13900 [WP_017893113_1] and manX [WP_020827300_1]) or (ptsH [WP_004936458_1] and crr [WP_012146162_1] and ptsG [WP_020826345_1] and ptsI [WP_020827991_1]) or (ptsH [WP_004936458_1] and crr [WP_012146162_1] and malX [WP_020826737_1] and ptsI [WP_020827991_1]) or (ptsH [WP_004936458_1] and M495_RS13905 [WP_012145539_1] and M495_RS13900 [WP_017893113_1] and manX [WP_020827300_1] and ptsI [WP_020827991_1]) | -
GLCRt2rpp: D-glucarate transport via proton symport, reversible (periplasm) | D-Glucarate [periplasm] + H+ [periplasm] ⇌ D-Glucarate [cytosol] + H+ [cytosol] | several | - | M495_RS00165 [WP_020824662_1] | -
GLCt2pp: D-glucose transport in via proton symport (periplasm) | D-Glucose [periplasm] + H+ [periplasm] → D-Glucose [cytosol] + H+ [cytosol] | several | - | M495_RS05015 [WP_020825558_1] | -
GLCURt2rpp: D-glucuronate transport via proton symport, reversible (periplasm) | D-Glucuronate [periplasm] + H+ [periplasm] ⇌ D-Glucuronate [cytosol] + H+ [cytosol] | several | - | M495_RS04935 [WP_020825543_1] or M495_RS21330 [WP_020831796_1] | -
GLNabcpp: L-glutamine transport via ABC system (periplasm) | ATP [cytosol] + H2O [cytosol] + L-Glutamine [periplasm] → ADP [cytosol] + L-Glutamine [cytosol] + H+ [cytosol] + Phosphate [cytosol] | several | 3.6.3.21 | (M495_RS03415 [WP_020825264_1] and M495_RS03420 [WP_044033777_1]) or (glnQ [WP_020825913_1] and glnP [WP_020825914_1] and glnH [WP_020825915_1]) | -
GLUabcpp: L-glutamate transport via ABC system (periplasm) | ATP [cytosol] + H2O [cytosol] + L-Glutamate [periplasm] → ADP [cytosol] + L-Glutamate [cytosol] + H+ [cytosol] + Phosphate [cytosol] | several | 3.6.3.21 | M495_RS05370 [WP_017891917_1] and M495_RS05360 [WP_020825626_1] and gltK [WP_020825627_1] and M495_RS05375 [WP_020825628_1] | -
GLUt2rpp: L-glutamate transport via proton symport, reversible (periplasm) | L-Glutamate [periplasm] + H+ [periplasm] ⇌ L-Glutamate [cytosol] + H+ [cytosol] | several | - | gltP [WP_041414125_1] | -
GLUt4pp: Na+/glutamate symport (periplasm) | L-Glutamate [periplasm] + Sodium [periplasm] → L-Glutamate [cytosol] + Sodium [cytosol] | several | - | gltS [WP_020837656_1] | -
GLYALDtpp: Glyceraldehyde facilitated diffusion (periplasm) | D-Glyceraldehyde [periplasm] ⇌ D-Glyceraldehyde [cytosol] | several | - | M495_RS23625 [WP_020837548_1] | -
GLYBabcpp: Glycine betaine transport via ABC system (periplasm) | ATP [cytosol] + H2O [cytosol] + Glycine betaine [periplasm] → ADP [cytosol] + Glycine betaine [cytosol] + H+ [cytosol] + Phosphate [cytosol] | several | - | M495_RS06680 [WP_020825874_1] and M495_RS06685 [WP_020825875_1] | -
GLYBt2pp: Glycine betaine transport via proton symport (periplasm) | Glycine betaine [periplasm] + H+ [periplasm] → Glycine betaine [cytosol] + H+ [cytosol] | several | - | proP [WP_020826248_1] or M495_RS20185 [WP_020828527_1] | -
GLYC2Pabcpp: Sn-Glycerol 2-phosphate transport via ABC system (periplasm) | ATP [cytosol] + H2O [cytosol] + Glycerol 2-phosphate [periplasm] → ADP [cytosol] + Glycerol 2-phosphate [cytosol] + H+ [cytosol] + Phosphate [cytosol] | several | - | - | -
GLYC3Pabcpp: Sn-Glycerol 3-phosphate transport via ABC system (periplasm) | ATP [cytosol] + H2O [cytosol] + Glycerol 3-phosphate [periplasm] → ADP [cytosol] + Glycerol 3-phosphate [cytosol] + H+ [cytosol] + Phosphate [cytosol] | several | 3.6.3.20 | ugpB [WP_020824825_1] and ugpE [WP_020824827_1] and M495_RS12560 [WP_020827043_1] and ugpA [WP_041415156_1] | -
GLYC3Pt6pp: Glycerol-3-phosphate : phosphate antiporter (periplasm) | Phosphate [cytosol] + Glycerol 3-phosphate [periplasm] → Glycerol 3-phosphate [cytosol] + Phosphate [periplasm] | several | - | glpT [WP_020824786_1] | -
GLYCAt2rpp: D-glycerate transport via proton symport, reversible (periplasm) | (R)-Glycerate [periplasm] + H+ [periplasm] ⇌ (R)-Glycerate [cytosol] + H+ [cytosol] | several | - | M495_RS00165 [WP_020824662_1] | -
GLYCLTt2rpp: Glycolate transport via proton symport, reversible (periplasm) | Glycolate [periplasm] + H+ [periplasm] ⇌ Glycolate [cytosol] + H+ [cytosol] | several | - | M495_RS15910 [WP_020827706_1] or M495_RS19710 [WP_020828430_1] | -
GLYCLTt4pp: Glycolate transport via sodium symport (periplasm) | Glycolate [periplasm] + Sodium [periplasm] → Glycolate [cytosol] + Sodium [cytosol] | several | - | actP [WP_020824858_1] | -
GLYCtpp: Glycerol transport via channel (periplasm) | Glycerol [cytosol] ⇌ Glycerol [periplasm] | several | - | M495_RS23625 [WP_020837548_1] (can also be spontaneous) | -
GLYt2pp: Glycine transport in via proton symport (periplasm) | Glycine [periplasm] + H+ [periplasm] → Glycine [cytosol] + H+ [cytosol] | several | - | thrP [WP_020824761_1] or cycA [WP_020826206_1] or M495_RS20185 [WP_020828527_1] | -
GLYt4pp: Glycine transport in via sodium symport (periplasm) | Glycine [periplasm] + Sodium [periplasm] → Glycine [cytosol] + Sodium [cytosol] | several | - | M495_RS02770 [WP_020825142_1] | -
GUAt2pp: Guanine transport in via proton symport (periplasm) | Guanine [periplasm] + H+ [periplasm] → Guanine [cytosol] + H+ [cytosol] | several | - | M495_RS04780 [WP_020825511_1] or M495_RS23945 [WP_020837657_1] | -
H2Otpp: H2O transport via diffusion (periplasm) | H2O [periplasm] ⇌ H2O [cytosol] | several | - | aqpZ [WP_041414261_1] (can also be spontaneous) | -
H2St1pp: H2s transport (periplasm) | Hydrogen sulfide [cytosol] → Hydrogen sulfide [periplasm] | several | - | none (spontaneous) | -
H2tpp: Hydrogen transport diffusion (periplasm) | H2 [periplasm] ⇌ H2 [cytosol] | several | - | none (spontaneous) | -
HCINNMt2rpp: 3-hydroxycinnamic acid transport via proton symport, reversible (periplasm) | 3-hydroxycinnamic acid [periplasm] + H+ [periplasm] ⇌ 3-hydroxycinnamic acid [cytosol] + H+ [cytosol] | several | - | M495_RS19080 [WP_020828315_1] | -
HEXt2rpp: Hexanoate transport via proton symport, reversible (periplasm) | H+ [periplasm] + Hexanoate (n-C6:0) [periplasm] ⇌ H+ [cytosol] + Hexanoate (n-C6:0) [cytosol] | several | - | - | -
HISabcpp: L-histidine transport via ABC system (periplasm) | ATP [cytosol] + H2O [cytosol] + L-Histidine [periplasm] → ADP [cytosol] + H+ [cytosol] + L-Histidine [cytosol] + Phosphate [cytosol] | several | 3.6.3.21 | (M495_RS03415 [WP_020825264_1] and M495_RS03420 [WP_044033777_1]) or (M495_RS06230 [WP_020825784_1] and hisP [WP_020827863_1] and M495_RS16740 [WP_020827864_1] and M495_RS16745 [WP_020827865_1]) or (hisP [WP_020827863_1] and M495_RS16740 [WP_020827864_1] and M495_RS16745 [WP_020827865_1] and hisJ [WP_020827866_1]) | -
HISt2rpp: L-histidine reversible transport via proton symport (periplasm) | H+ [periplasm] + L-Histidine [periplasm] ⇌ H+ [cytosol] + L-Histidine [cytosol] | several | - | M495_RS20495 [WP_020828586_1] | -
HOMt2pp: L-homoserineserine efflux via proton symport | L-Homoserine [cytosol] + H+ [periplasm] → H+ [cytosol] + L-Homoserine [periplasm] | several | - | rhtB [WP_020824782_1] or rhtA [WP_020825921_1] | -
HPPPNt2rpp: 3-(3-hydroxyphenyl)propionate transport via proton symport, reversible (periplasm) | 3-(3-hydroxy-phenyl)propionate [periplasm] + H+ [periplasm] ⇌ 3-(3-hydroxy-phenyl)propionate [cytosol] + H+ [cytosol] | several | - | M495_RS19080 [WP_020828315_1] | -
HXANt2pp: Hypoxanthine transport in via proton symport (periplasm) | H+ [periplasm] + Hypoxanthine [periplasm] → H+ [cytosol] + Hypoxanthine [cytosol] | several | - | M495_RS04780 [WP_020825511_1] | -
ICITt_kt: ICITt kt | H+ [periplasm] + Isocitrate [periplasm] ⇌ H+ [cytosol] + Isocitrate [cytosol] | several | - | M495_RS10000 [WP_020826524_1] | -
IDONt2rpp: L-idonate transport via proton symport, reversible (periplasm) | H+ [periplasm] + L-Idonate [periplasm] ⇌ H+ [cytosol] + L-Idonate [cytosol] | several | 3.6.3 | dsdX [WP_020826931_1] | -
ILEabcpp: L-isoleucine transport via ABC system (periplasm) | ATP [cytosol] + H2O [cytosol] + L-Isoleucine [periplasm] → ADP [cytosol] + H+ [cytosol] + L-Isoleucine [cytosol] + Phosphate [cytosol] | several | - | (M495_RS00990 [WP_020824819_1] and livH [WP_020824820_1] and M495_RS01000 [WP_020824821_1] and livG [WP_020824822_1] and livF [WP_020824823_1]) or (M495_RS16010 [WP_020827725_1] and M495_RS16015 [WP_020827726_1] and livM [WP_020827727_1] and M495_RS16025 [WP_020827728_1] and M495_RS16030 [WP_020827729_1]) | -
ILEt2rpp: L-isoleucine reversible transport via proton symport (periplasm) | H+ [periplasm] + L-Isoleucine [periplasm] ⇌ H+ [cytosol] + L-Isoleucine [cytosol] | several | - | brnQ [WP_020825453_1] | -
INDOLEt2pp: Indole transport via proton symport, irreversible (periplasm) | H+ [cytosol] + Indole [cytosol] → H+ [periplasm] + Indole [periplasm] | several | - | sdeX [WP_020825524_1] or M495_RS15745 [WP_020827674_1] or (sdeY [WP_020825523_1] and M495_RS12105 [WP_020826949_1]) or (sdeY [WP_020825523_1] and M495_RS15745 [WP_020827674_1]) or (sdeY [WP_020825523_1] and M495_RS15745 [WP_020827674_1] and tolC [WP_020828690_1]) or (M495_RS12100 [WP_020826948_1] and M495_RS15745 [WP_020827674_1] and tolC [WP_020828690_1]) | -
INSt2pp: Inosine transport in via proton symport (periplasm) | H+ [periplasm] + Inosine [periplasm] ⇌ H+ [cytosol] + Inosine [cytosol] | several | - | M495_RS20955 [WP_041415706_1] | -
ISETACabcpp: Isethionate transport via ABC system (periplasm) | ATP [cytosol] + H2O [cytosol] + Isethionic acid [periplasm] → ADP [cytosol] + H+ [cytosol] + Isethionic acid [cytosol] + Phosphate [cytosol] | several | - | (ssuB [WP_020826155_1] and ssuC [WP_020826156_1] and M495_RS08130 [WP_020826158_1]) or (ssuC [WP_020826156_1] and M495_RS08130 [WP_020826158_1] and M495_RS15700 [WP_020827665_1]) or (M495_RS08130 [WP_020826158_1] and M495_RS15700 [WP_020827665_1] and M495_RS15705 [WP_020827666_1]) or (tauC [WP_020837272_1] and tauB [WP_020837273_1] and tauA [WP_020837275_1]) | -
K2L4Aabcpp: KDO(2)-lipid IV A transport via ABC system (periplasm) | ATP [cytosol] + H2O [cytosol] + KDO(2)-lipid IV(A) [cytosol] → ADP [cytosol] + H+ [cytosol] + Phosphate [cytosol] + KDO(2)-lipid IV(A) [periplasm] | several | - | M495_RS04730 [WP_020825502_1] or msbA [WP_020826133_1] | -
LALADGLUtpp: L-alanyl-D-glutamate transport in via proton symport (periplasm) | L-alanine-D-glutamate [periplasm] + H+ [periplasm] → L-alanine-D-glutamate [cytosol] + H+ [cytosol] | several | - | M495_RS08925 [WP_020826313_1] or WP_020826709.1 or dtpD [WP_020828343_1] | -
LALALGLUtpp: L-alanyl-L-glutamate transport in via proton symport (periplasm) | L-alanine-L-glutamate [periplasm] + H+ [periplasm] → L-alanine-L-glutamate [cytosol] + H+ [cytosol] | several | - | M495_RS08925 [WP_020826313_1] or WP_020826709.1 or dtpD [WP_020828343_1] | -
LEUabcpp: L-leucine transport via ABC system (periplasm) | ATP [cytosol] + H2O [cytosol] + L-Leucine [periplasm] → ADP [cytosol] + H+ [cytosol] + L-Leucine [cytosol] + Phosphate [cytosol] | several | - | (livH [WP_020824820_1] and M495_RS01000 [WP_020824821_1] and livG [WP_020824822_1] and livF [WP_020824823_1]) or (M495_RS00990 [WP_020824819_1] and livH [WP_020824820_1] and M495_RS01000 [WP_020824821_1] and livG [WP_020824822_1] and livF [WP_020824823_1]) or (M495_RS16010 [WP_020827725_1] and M495_RS16015 [WP_020827726_1] and livM [WP_020827727_1] and M495_RS16025 [WP_020827728_1] and M495_RS16030 [WP_020827729_1]) | -
LEUt2rpp: L-leucine reversible transport via proton symport (periplasm) | H+ [periplasm] + L-Leucine [periplasm] ⇌ H+ [cytosol] + L-Leucine [cytosol] | several | - | brnQ [WP_020825453_1] | -
LIPOt2pp: Lipoate transport via proton symport (periplasm) | H+ [periplasm] + Lipoate [periplasm] → H+ [cytosol] + Lipoate [cytosol] | several | - | - | -
L_LACt2rpp: L-lactate reversible transport via proton symport (periplasm) | H+ [periplasm] + L-Lactate [periplasm] ⇌ H+ [cytosol] + L-Lactate [cytosol] | several | - | M495_RS15910 [WP_020827706_1] or M495_RS19710 [WP_020828430_1] | -
MALDt2_2pp: D-Malate transport via proton symport (2 H) (periplasm) | 2 H+ [periplasm] + D-Malate [periplasm] → 2 H+ [cytosol] + D-Malate [cytosol] | several | - | M495_RS00585 [WP_020824742_1] | -
MALt2_2pp: Malate transport via proton symport (2 H) (periplasm) | 2 H+ [periplasm] + L-Malate [periplasm] → 2 H+ [cytosol] + L-Malate [cytosol] | several | - | M495_RS00585 [WP_020824742_1] | -
MALTabcpp: Maltose transport via ABC system (periplasm) | ATP [cytosol] + H2O [cytosol] + Maltose [periplasm] → ADP [cytosol] + H+ [cytosol] + Maltose [cytosol] + Phosphate [cytosol] | several | 3.6.3.19 | malK [WP_020837178_1] and malE [WP_020837180_1] and malF [WP_020837181_1] and malG [WP_020837182_1] | -
MALTHXabcpp: Maltohexaose transport via ABC system (periplasm) | ATP [cytosol] + H2O [cytosol] + Maltohexaose [periplasm] → ADP [cytosol] + H+ [cytosol] + Maltohexaose [cytosol] + Phosphate [cytosol] | several | - | malK [WP_020837178_1] and malE [WP_020837180_1] and malF [WP_020837181_1] and malG [WP_020837182_1] | -
MALTPTabcpp: Maltopentaose transport via ABC system (periplasm) | ATP [cytosol] + H2O [cytosol] + Maltopentaose [periplasm] → ADP [cytosol] + H+ [cytosol] + Maltopentaose [cytosol] + Phosphate [cytosol] | several | - | malK [WP_020837178_1] and malE [WP_020837180_1] and malF [WP_020837181_1] and malG [WP_020837182_1] | -
MALTTRabcpp: Maltotriose transport via ABC system (periplasm) | ATP [cytosol] + H2O [cytosol] + Maltotriose [periplasm] → ADP [cytosol] + H+ [cytosol] + Maltotriose [cytosol] + Phosphate [cytosol] | several | 3.6.3 | malK [WP_020837178_1] and malE [WP_020837180_1] and malF [WP_020837181_1] and malG [WP_020837182_1] | -
MALTTTRabcpp: Maltotetraose transport via ABC system (periplasm) | ATP [cytosol] + H2O [cytosol] + Maltotetraose [periplasm] → ADP [cytosol] + H+ [cytosol] + Maltotetraose [cytosol] + Phosphate [cytosol] | several | 3.6.3 | malK [WP_020837178_1] and malE [WP_020837180_1] and malF [WP_020837181_1] and malG [WP_020837182_1] | -
MAN6Pt6_2pp: Mannose-6-phosphate transport via phosphate antiport (periplasm) | 2 Phosphate [cytosol] + D-Mannose 6-phosphate [periplasm] → D-Mannose 6-phosphate [cytosol] + 2 Phosphate [periplasm] | several | - | - | -
MANGLYCptspp: 2-O-alpha-mannosyl-D-glycerate transport via PEP:Pyr PTS (periplasm) | Phosphoenolpyruvate [cytosol] + 2(alpha-D-Mannosyl)-D-glycerate [periplasm] → 2(alpha-D-Mannosyl-6-phosphate)-D-glycerate [cytosol] + Pyruvate [cytosol] | several | - | ptsH [WP_004936458_1] and ptsI [WP_020827991_1] and WP_041415719.1 | -
MANptspp: D-mannose transport via PEP:Pyr PTS (periplasm) | Phosphoenolpyruvate [cytosol] + D-Mannose [periplasm] → D-Mannose 6-phosphate [cytosol] + Pyruvate [cytosol] | several | - | (ptsH [WP_004936458_1] and M495_RS13905 [WP_012145539_1] and M495_RS13900 [WP_017893113_1] and manX [WP_020827300_1]) or (ptsH [WP_004936458_1] and M495_RS13905 [WP_012145539_1] and M495_RS13900 [WP_017893113_1] and manX [WP_020827300_1] and ptsI [WP_020827991_1]) | -
MELIBt3ipp: Melibiose transport in via antiport (periplasm) | Melibiose [cytosol] + H+ [periplasm] → H+ [cytosol] + Melibiose [periplasm] | several | - | M495_RS15985 [WP_020827720_1] | -
MEOHtrpp: Methanol reversible transport via diffusion (periplasm) | Methanol [periplasm] ⇌ Methanol [cytosol] | several | - | none (spontaneous) | -
METabcpp: L-methionine transport via ABC system (periplasm) | ATP [cytosol] + H2O [cytosol] + L-Methionine [periplasm] → ADP [cytosol] + H+ [cytosol] + L-Methionine [cytosol] + Phosphate [cytosol] | several | - | (metN [WP_020828330_1] and M495_RS19185 [WP_020828331_1]) or (metN [WP_020828330_1] and M495_RS19185 [WP_020828331_1] and M495_RS19190 [WP_020828332_1]) | -
METSOX1abcpp: L-methionine S-oxide transport via ABC system (periplasm) | ATP [cytosol] + H2O [cytosol] + L-Methionine Sulfoxide [periplasm] → ADP [cytosol] + H+ [cytosol] + L-Methionine Sulfoxide [cytosol] + Phosphate [cytosol] | several | - | - | -
METSOX2abcpp: L-methionine R-oxide transport via ABC system (periplasm) | ATP [cytosol] + H2O [cytosol] + L-methionine-R-sulfoxide [periplasm] → ADP [cytosol] + H+ [cytosol] + L-methionine-R-sulfoxide [cytosol] + Phosphate [cytosol] | several | - | - | -
MMETt2pp: S-methylmethionine permease (periplasm) | H+ [periplasm] + S-Methyl-L-methionine [periplasm] → H+ [cytosol] + S-Methyl-L-methionine [cytosol] | several | - | mmuP [WP_020828013_1] | -
MNLptspp: Mannitol transport via PEP:Pyr PTS (periplasm) | Phosphoenolpyruvate [cytosol] + D-Mannitol [periplasm] → D-Mannitol 1-phosphate [cytosol] + Pyruvate [cytosol] | several | - | (ptsH [WP_004936458_1] and M495_RS00190 [WP_020824667_1]) or (ptsH [WP_004936458_1] and M495_RS00190 [WP_020824667_1] and ptsI [WP_020827991_1]) | -
MNt2pp: Manganese (Mn+2) transport in via proton symport (periplasm) | H+ [periplasm] + Mn2+ [periplasm] → H+ [cytosol] + Mn2+ [cytosol] | several | - | M495_RS09115 [WP_020826348_1] or M495_RS17220 [WP_020827958_1] | -
MSO3abcpp: Methanesulfonate transport via ABC system (periplasm) | ATP [cytosol] + H2O [cytosol] + Methanesulfonate [periplasm] → ADP [cytosol] + H+ [cytosol] + Methanesulfonate [cytosol] + Phosphate [cytosol] | several | - | (ssuB [WP_020826155_1] and ssuC [WP_020826156_1] and M495_RS08130 [WP_020826158_1]) or (ssuC [WP_020826156_1] and M495_RS08130 [WP_020826158_1] and M495_RS15700 [WP_020827665_1]) or (M495_RS08130 [WP_020826158_1] and M495_RS15700 [WP_020827665_1] and M495_RS15705 [WP_020827666_1]) | -
N2trpp: Nitrogen exchange, diffusion (periplasm) | Nitrogen [periplasm] ⇌ Nitrogen [cytosol] | several | - | - | -
NACtpp: Nicotinic acid uptake (periplasm) | Nicotinate [periplasm] → Nicotinate [cytosol] | several | - | - | -
NMNPtpp: NMN permease (periplasm) | NMN [periplasm] → NMN [cytosol] | several | - | pnuC [WP_020825689_1] | -
OAAt2_2pp: Oxaloacetate transport via proton symport 2 H  periplasm | 2 H+ [periplasm] + Oxaloacetate [periplasm] → 2 H+ [cytosol] + Oxaloacetate [cytosol] | several | - | M495_RS00585 [WP_020824742_1] or rhtA [WP_020825921_1] | -
OROTt2_2pp: Orotate transport via proton symport (2 H) (periplasm) | 2 H+ [periplasm] + Orotate [periplasm] → 2 H+ [cytosol] + Orotate [cytosol] | several | - | M495_RS00585 [WP_020824742_1] | -
PA120abcpp: Phosphatidate transport via ABC system (n-C12:0, periplasm) | ATP [cytosol] + H2O [cytosol] + 1,2-didodecanoyl-sn-glycerol 3-phosphate [cytosol] → ADP [cytosol] + H+ [cytosol] + Phosphate [cytosol] + 1,2-didodecanoyl-sn-glycerol 3-phosphate [periplasm] | several | - | M495_RS04730 [WP_020825502_1] or msbA [WP_020826133_1] | -
PA140abcpp: Phosphatidate transport via ABC system (n-C14:0, periplasm) | ATP [cytosol] + H2O [cytosol] + 1,2-ditetradecanoyl-sn-glycerol 3-phosphate [cytosol] → ADP [cytosol] + H+ [cytosol] + Phosphate [cytosol] + 1,2-ditetradecanoyl-sn-glycerol 3-phosphate [periplasm] | several | - | M495_RS04730 [WP_020825502_1] or msbA [WP_020826133_1] | -
PA141abcpp: Phosphatidate transport via ABC system (n-C14:1, periplasm) | ATP [cytosol] + H2O [cytosol] + 1,2-ditetradec-7-enoyl-sn-glycerol 3-phosphate [cytosol] → ADP [cytosol] + H+ [cytosol] + Phosphate [cytosol] + 1,2-ditetradec-7-enoyl-sn-glycerol 3-phosphate [periplasm] | several | - | M495_RS04730 [WP_020825502_1] or msbA [WP_020826133_1] | -
PA160abcpp: Phosphatidate transport via ABC system (n-C16:0, periplasm) | ATP [cytosol] + H2O [cytosol] + 1,2-dihexadecanoyl-sn-glycerol 3-phosphate [cytosol] → ADP [cytosol] + H+ [cytosol] + Phosphate [cytosol] + 1,2-dihexadecanoyl-sn-glycerol 3-phosphate [periplasm] | several | - | M495_RS04730 [WP_020825502_1] or msbA [WP_020826133_1] | -
PA161abcpp: Phosphatidate transport via ABC system (n-C16:1, periplasm) | ATP [cytosol] + H2O [cytosol] + 1,2-dihexadec-9-enoyl-sn-glycerol 3-phosphate [cytosol] → ADP [cytosol] + H+ [cytosol] + Phosphate [cytosol] + 1,2-dihexadec-9-enoyl-sn-glycerol 3-phosphate [periplasm] | several | - | M495_RS04730 [WP_020825502_1] or msbA [WP_020826133_1] | -
PA180abcpp: Phosphatidate transport via ABC system (n-C18:0, periplasm) | ATP [cytosol] + H2O [cytosol] + 1,2-dioctadecanoyl-sn-glycerol 3-phosphate [cytosol] → ADP [cytosol] + H+ [cytosol] + Phosphate [cytosol] + 1,2-dioctadecanoyl-sn-glycerol 3-phosphate [periplasm] | several | - | M495_RS04730 [WP_020825502_1] or msbA [WP_020826133_1] | -
PA181abcpp: Phosphatidate transport via ABC system (n-C18:1, periplasm) | ATP [cytosol] + H2O [cytosol] + 1,2-dioctadec-11-enoyl-sn-glycerol 3-phosphate [cytosol] → ADP [cytosol] + H+ [cytosol] + Phosphate [cytosol] + 1,2-dioctadec-11-enoyl-sn-glycerol 3-phosphate [periplasm] | several | - | M495_RS04730 [WP_020825502_1] or msbA [WP_020826133_1] | -
PACt3: Phenylacetic acid transport via sodium symport MSF | Sodium [periplasm] + Phenylacetic acid [periplasm] ⇌ Sodium [cytosol] + Phenylacetic acid [cytosol] | several | - | - | -
PE120abcpp: Phosphatidylethanolamine transport via ABC system (n-C12:0, periplasm) | ATP [cytosol] + H2O [cytosol] + Phosphatidylethanolamine (didodecanoyl, n-C12:0) [cytosol] → ADP [cytosol] + H+ [cytosol] + Phosphate [cytosol] + Phosphatidylethanolamine (didodecanoyl, n-C12:0) [periplasm] | several | - | M495_RS04730 [WP_020825502_1] or msbA [WP_020826133_1] | -
PE140abcpp: Phosphatidylethanolamine transport via ABC system (n-C14:0, periplasm) | ATP [cytosol] + H2O [cytosol] + Phosphatidylethanolamine (ditetradecanoyl, n-C14:0) [cytosol] → ADP [cytosol] + H+ [cytosol] + Phosphate [cytosol] + Phosphatidylethanolamine (ditetradecanoyl, n-C14:0) [periplasm] | several | - | M495_RS04730 [WP_020825502_1] or msbA [WP_020826133_1] | -
PE141abcpp: Phosphatidylethanolamine transport via ABC system (n-C14:1, periplasm) | ATP [cytosol] + H2O [cytosol] + Phosphatidylethanolamine (ditetradec-7-enoyl, n-C14:1) [cytosol] → ADP [cytosol] + H+ [cytosol] + Phosphate [cytosol] + Phosphatidylethanolamine (ditetradec-7-enoyl, n-C14:1) [periplasm] | several | - | M495_RS04730 [WP_020825502_1] or msbA [WP_020826133_1] | -
PE160abcpp: Phosphatidylethanolamine transport via ABC system (n-C16:0, periplasm) | ATP [cytosol] + H2O [cytosol] + Phosphatidylethanolamine (dihexadecanoyl, n-C16:0) [cytosol] → ADP [cytosol] + H+ [cytosol] + Phosphate [cytosol] + Phosphatidylethanolamine (dihexadecanoyl, n-C16:0) [periplasm] | several | - | M495_RS04730 [WP_020825502_1] or msbA [WP_020826133_1] | -
PE161abcpp: Phosphatidylethanolamine transport via ABC system (n-C16:1, periplasm) | ATP [cytosol] + H2O [cytosol] + Phosphatidylethanolamine (dihexadec-9enoyl, n-C16:1) [cytosol] → ADP [cytosol] + H+ [cytosol] + Phosphate [cytosol] + Phosphatidylethanolamine (dihexadec-9enoyl, n-C16:1) [periplasm] | several | - | M495_RS04730 [WP_020825502_1] or msbA [WP_020826133_1] | -